SRR22360839_bin.5 (ParkinsonLab/Chicken_microbiome): gamma-resorcylate degradation I
Organism: an organism or community that the file does not name
3 reactions and 1 gene.

- H+ + NADH + Maleylacetate => NAD + 3-Oxoadipate in the cytosol. 3-oxoadipate:NAD+ oxidoreductase (EC 1.3.1.32), encoded by k141_16491_4645_3191.
- H+ + NADPH + Maleylacetate => NADP + 3-Oxoadipate in the cytosol. 3-oxoadipate:NADP+ oxidoreductase (EC 1.3.1.32), encoded by k141_16491_4645_3191.
- H+ + NADH + 5-Methylmaleylacetate => NAD + 2-Methyl-3-oxoadipate in the cytosol. maleylacetate reductase (EC 1.3.1.32), encoded by k141_16491_4645_3191.